One subsystem of SRR9275445.asm1 (Gibbons-Lab/2021_microbiome_course_data), a genome-scale metabolic model of an organism or community that the file does not name: 4 reactions and 11 genes.
The model file names no subsystems; reactions are grouped by the subsystem or pathway that their identifiers have in BiGG, VMH, KEGG or MetaCyc, so a group may be only a fragment of its pathway.

1. Methylglyoxal synthase, EC 4.2.3.3
   Dihydroxyacetone phosphate => Methylglyoxal + Phosphate  (cytosol)
   Genes: k141_15_50 or k141_38_18 (can also be spontaneous)

2. Aldose reductase (methylglyoxal), EC 1.1.1.-
   H+ + Methylglyoxal + NADPH => Acetol cytosol + NADP+  (cytosol)
   Genes: k141_21_1 or k141_33_2 or k141_42_1 or k141_46_49 or k141_63_137 or k141_63_171 or k141_67_119

3. D-Lactaldehyde:NAD+ 1-oxidoreductase, EC 1.1.1.78, 1.1.1.79
   H+ + Methylglyoxal + NADH => D-Lactaldehyde + NAD+  (cytosol)
   Genes: k141_42_1 or k141_52_15 or k141_67_119

4. Lacaldehyde reductase (R-propane-1,2-diol forming), EC 1.1.1.77
   H+ + D-Lactaldehyde + NADH <=> (R)-Propane-1,2-diol + NAD+  (cytosol)
   Genes: k141_15_10 or k141_42_1

Subsystem: Methylglyoxal Metabolism